Ubiquinone and other terpenoid-quinone biosynthesis in Bacillus cereus 95
Subsystem of AGORA2 Bacillus cereus 95, a genome-scale metabolic model of Bacillus cereus 95, version 2.01. It holds 27 reactions and 16 genes.

reaction | equation | compartment | EC | gene rule | PMID
Chorismate pyruvate lyase | chorismate => 4-hydroxybenzoate + Pyruvate | cytosol | 4.1.3.40 | - | -
Hydroxybenzoate octaprenyltransferase | 4-hydroxybenzoate + all-trans-Octaprenyl diphosphate => 3-Octaprenyl-4-hydroxybenzoate + Diphosphate | cytosol | 2.5.1.39 | - | -
Octaprenyl-hydroxybenzoate decarboxylase | 3-Octaprenyl-4-hydroxybenzoate + H+ => 2-Octaprenylphenol + CO2 | cytosol | 4.1.1.- | - | -
2-Octaprenylphenol hydroxylase (anaerobic) | 2-Octaprenylphenol + 2 ATP + 3 H2O + NAD+ => 2-Octaprenyl-6-hydroxyphenol + 2 ADP + 3 H+ + NADH + 2 phosphate | cytosol | - | - | -
2-octaprenyl-6-hydroxyphenol methylase | 2-Octaprenyl-6-hydroxyphenol + S-Adenosyl-L-methionine => 2-Octaprenyl-6-methoxyphenol + S-Adenosyl-L-homocysteine + H+ | cytosol | 2.1.1.222, 2.1.1.64 | BCERE0016_RS06090 | -
2-octaprenyl-6-methoxyphenol hydroxylase (anaerobic) | 2-Octaprenyl-6-methoxyphenol + 2 ATP + 3 H2O + NAD+ => 2-Octaprenyl-6-methoxy-1,4-benzoquinol + 2 ADP + 3 H+ + NADH + 2 phosphate | cytosol | 1.14.13.- | - | -
2-Octaprenyl-6-methoxy-benzoquinol methylase | 2-Octaprenyl-6-methoxy-1,4-benzoquinol + S-Adenosyl-L-methionine => 2-Octaprenyl-3-methyl-6-methoxy- 1,4-benzoquinol + S-Adenosyl-L-homocysteine + H+ | cytosol | 2.1.1.201 | - | -
2-Octaprenyl-3-methyl-6-methoxy-1,4-benzoquinol hydroxylase (anaerobic) | 2-Octaprenyl-3-methyl-6-methoxy- 1,4-benzoquinol + 2 ATP + 3 H2O + NAD+ => 2-Octaprenyl-3-methyl-5-hydroxy-6-methoxy-1,4-benzoquinol + 2 ADP + 3 H+ + NADH + 2 phosphate | cytosol | 1.14.13.- | - | -
3-Dimethylubiquinonol 3-methyltransferase | 2-Octaprenyl-3-methyl-5-hydroxy-6-methoxy-1,4-benzoquinol + S-Adenosyl-L-methionine => S-Adenosyl-L-homocysteine + H+ + Ubiquinol-8 | cytosol | 2.1.1.64 | - | -
S-adenosylmethione,2-demthylmenaquinone methyltransferase (menaquinone 7) | S-Adenosyl-L-homocysteine + Menaquinol 7 + NADP+ => 2-Demethylmenaquinone 7 + S-Adenosyl-L-methionine + NADPH | cytosol | - | - | -
1,4-dihydroxy-2-naphthoate polyprenyltransferase | 2-Demethylmenaquinone 7 + CO2 + NADH + Diphosphate => 1,4-Dihydroxy-2-naphthoate + all-trans-Heptaprenyl diphosphate + NAD+ | cytosol | 2.5.1.74 | - | -
1,4-dihydroxy-2-naphthoate octaprenyltransferase (EC 2.5.1.74) | 1,4-Dihydroxy-2-naphthoate + Phytyl diphosphate <=> CO2 + Demethylphylloquinone + H+ + Diphosphate | cytosol | 2.5.1.74 | WP_000425741.1 | -
2-heptaprenyl-1,4-naphthoquinone methyltransferase (EC 2.1.1.163) | S-Adenosyl-L-methionine + Demethylphylloquinone <=> S-Adenosyl-L-homocysteine + H+ + phylloquinone | cytosol | 2.1.1.- | BCERE0016_RS16935 or BCERE0016_RS06090 | -
1,4-dihydroxy-2-naphthoate octaprenyltransferase | 1,4-Dihydroxy-2-naphthoate + all-trans-Octaprenyl diphosphate => 2-Demethylmenaquinone 8 + CO2 + H+ + Diphosphate | cytosol | - | 526979.3.5232.peg | -
S-adenosylmethione:2-demthylmenaquinone methyltransferase (menaquinone 8) | 2-Demethylmenaquinone 8 + S-Adenosyl-L-methionine => S-Adenosyl-L-homocysteine + H+ + Menaquinone 8 | cytosol | - | BCERE0016_RS16935 | -
1,4-dihydroxy-2-naphthoate octaprenyltransferase | 1,4-Dihydroxy-2-naphthoate + H+ + all-trans-Octaprenyl diphosphate => 2-Demethylmenaquinol 8 + CO2 + Diphosphate | cytosol | 2.5.1.74 | WP_000425741.1 | -
S-adenosylmethione:2-demthylmenaquinole methyltransferase (menaquinone 8) | 2-Demethylmenaquinol 8 + S-Adenosyl-L-methionine => S-Adenosyl-L-homocysteine + H+ + Menaquinol 8 | cytosol | 2.1.1.163 | - | -
2 succinyl 6 hydroxy 2 4 cyclohexadiene 1 carboxylate synthase | 2-Oxoglutarate + H+ + Isochorismate <=> 2-Succinyl-6-hydroxy-2,4-cyclohexadiene-1-carboxylate + CO2 + Pyruvate | cytosol | 4.2.99.20, 2.2.1.9 | - | -
O-succinylbenzoate-CoA synthase | 2-Succinyl-6-hydroxy-2,4-cyclohexadiene-1-carboxylate => H2O + o-Succinylbenzoate | cytosol | 4.2.1.- | 526979.3.5238.peg | -
o-succinylbenzoate-CoA ligase | ATP + CoA + o-Succinylbenzoate => AMP + Diphosphate + O-Succinylbenzoyl-CoA | cytosol | 6.2.1.26 | 526979.3.5237.peg | -
1,4-dihydroxy-2-naphthoyl-CoA synthase | H+ + O-Succinylbenzoyl-CoA => 1,4-Dihydroxy-2-naphthoyl-CoA + H2O | cytosol | - | BCERE0016_RS24115 or (WP_000775424.1 or BCERE0016_RS12135) | -
1,4-dihydroxy-2-naphthoyl-CoA hydrolase | 1,4-Dihydroxy-2-naphthoyl-CoA + H2O => CoA + 1,4-Dihydroxy-2-naphthoate + H+ | cytosol | - | 526979.3.5301.peg | -
naphthoate synthase | O-Succinylbenzoyl-CoA => CoA + 1,4-Dihydroxy-2-naphthoate | cytosol | 4.1.3.36 | 526979.3.5236.peg | -
isochorismate synthase | chorismate <=> Isochorismate | cytosol | 5.4.99.6 | 526979.3.5233.peg | -
2-succinyl-5-enolpyruvyl-6-hydroxy-3-cyclohexene-1-carboxylic-acid synthase | 2-Oxoglutarate + H+ + Isochorismate => 2-Succinyl-5-enolpyruvyl-6-hydroxy-3-cyclohexene-1-carboxylate + CO2 | cytosol | 2.2.1.9 | 526979.3.5234.peg | -
2-succinyl-6-hydroxy-2,4-cyclohexadiene-1-carboxylate synthase | 2-Succinyl-5-enolpyruvyl-6-hydroxy-3-cyclohexene-1-carboxylate => 2-Succinyl-6-hydroxy-2,4-cyclohexadiene-1-carboxylate + Pyruvate | cytosol | 4.2.99.20 | 526979.3.5235.peg or 526979.3.5775.peg | -
peptidyl-glutamate 4-carboxylase (2-methyl-3-phytyl-1,4-naphthoquinone-epoxidizing) | Gla protein + H2O + H+ + Vitamin K1 epoxide <=> Phylloquinol + CO2 + Gla protein precursor + O2 | cytosol | - | WP_000566963.1 | -